# Cardiolipin Biosynthesis CL(a-13:0/i-13:0/a-21:0/a-17:0) (SMP0045652, PW046558)

Organism: Homo sapiens
Category: Disease

## Description
Cardiolipin (CL) is an important component of the inner mitochondrial membrane where it constitutes about 20% of the total lipid composition. It is essential for the optimal function of numerous enzymes that are involved in mitochondrial energy metabolism. (Wikipedia) Cardiolipin biosynthesis occurs mainly in the mitochondria, but there also exists an alternative synthesis route for CDP-diacylglycerol that takes place in the endoplasmic reticulum. This second route may supplement this pathway. All membrane-localized enzymes are coloured dark green in the image. First, dihydroxyacetone phosphate (or glycerone phosphate) from glycolysis is used by the cytosolic enzyme glycerol-3-phosphate dehydrogenase [NAD(+)] to synthesize sn-glycerol 3-phosphate. Second, the mitochondrial outer membrane enzyme glycerol-3-phosphate acyltransferase esterifies an acyl-group to the sn-1 position of sn-glycerol 3-phosphate to form 1-acyl-sn-glycerol 3-phosphate (lysophosphatidic acid or LPA). Third, the enzyme 1-acyl-sn-glycerol-3-phosphate acyltransferase converts LPA into phosphatidic acid (PA or 1,2-diacyl-sn-glycerol 3-phosphate) by esterifying an acyl-group to the sn-2 position of the glycerol backbone. PA is then transferred to the inner mitochondrial membrane to continue cardiolipin synthesis. Fourth, magnesium-dependent phosphatidate cytidylyltransferase catalyzes the conversion of PA into CDP-diacylglycerol. Fifth, CDP-diacylglycerol--glycerol-3-phosphate 3-phosphatidyltransferase synthesizes phosphatidylglycerophosphate (PGP). Sixth, phosphatidylglycerophosphatase and protein-tyrosine phosphatase dephosphorylates PGP to form phosphatidylglycerol (PG). Last, cardiolipin synthase catalyzes the synthesis of cardiolipin by transferring a phosphatidyl group from a second CDP-diacylglycerol to PG. It requires a divalent metal cation cofactor. Newly synthesized cardiolipins undergo remodeling, a process carried out by the enzyme tafazzin. A mutated tafazzin gene disrupts this post-synthetic remodeling and causes Barth syndrome (BTHS), an X-linked human disease (PMID: 16973164). BTHS patients seem to lack acyl specificity and consequently, many potential cardiolipin species can exist (PMID: 16226238).

## Proteins
Phosphatidate cytidylyltransferase 2 (CDS2, O95674); Cardiolipin synthase (CRLS1, Q9UJA2); CDP-diacylglycerol--glycerol-3-phosphate 3-phosphatidyltransferase, mitochondrial (PGS1, Q32NB8); Glycerol-3-phosphate acyltransferase 1, mitochondrial (GPAM, Q9HCL2); Glycerol-3-phosphate dehydrogenase [NAD(+)], cytoplasmic (GPD1, P21695); Phosphatidylglycerophosphatase and protein-tyrosine phosphatase 1 (PTPMT1, Q8WUK0); 1-acyl-sn-glycerol-3-phosphate acyltransferase epsilon (AGPAT5, Q9NUQ2)

## Metabolites
Anteisotridecanoyl-CoA; CDP-DG(a-13:0/i-13:0); CDP-DG(a-21:0/a-17:0); CL(a-13:0/i-13:0/a-21:0/a-17:0); Coenzyme A; Cytidine monophosphate; Cytidine triphosphate; Dihydroxyacetone phosphate; Glycerol 3-phosphate; Hydrogen Ion; Isotridecanoyl-CoA; LPA(a-13:0/0:0); NAD; NADH; PA(a-13:0/i-13:0); PG(a-13:0/i-13:0); PGP(a-13:0/i-13:0); Phosphate; Pyrophosphate; Water

## Steps
1. NADH + Dihydroxyacetone phosphate + Hydrogen Ion => NAD + Glycerol 3-phosphate; catalysed by Glycerol-3-phosphate dehydrogenase [NAD(+)], cytoplasmic (GPD1)
2. Anteisotridecanoyl-CoA + Glycerol 3-phosphate => Coenzyme A + LPA(a-13:0/0:0); catalysed by Glycerol-3-phosphate acyltransferase 1, mitochondrial (GPAM)
3. LPA(a-13:0/0:0) + Isotridecanoyl-CoA => Coenzyme A + PA(a-13:0/i-13:0); catalysed by 1-acyl-sn-glycerol-3-phosphate acyltransferase epsilon (AGPAT5)
4. Cytidine triphosphate + PA(a-13:0/i-13:0) => CDP-DG(a-13:0/i-13:0) + Pyrophosphate; catalysed by Phosphatidate cytidylyltransferase 2 (CDS2); EC 2.7.7.41
5. CDP-DG(a-13:0/i-13:0) + Glycerol 3-phosphate => Cytidine monophosphate + PGP(a-13:0/i-13:0); catalysed by CDP-diacylglycerol--glycerol-3-phosphate 3-phosphatidyltransferase, mitochondrial (PGS1); EC 2.7.8.5
6. PGP(a-13:0/i-13:0) + Water => PG(a-13:0/i-13:0) + Phosphate; catalysed by Phosphatidylglycerophosphatase and protein-tyrosine phosphatase 1 (PTPMT1)
7. CDP-DG(a-21:0/a-17:0) + PG(a-13:0/i-13:0) => Cytidine monophosphate + CL(a-13:0/i-13:0/a-21:0/a-17:0); catalysed by Cardiolipin synthase (CRLS1)

## Linked pathways
Glycolysis via Dihydroxyacetone phosphate

## References
PMID 16678169, PMID 21173190, PMID 22409430, PMID 18238778, PMID 16460752, PMID 24549054, PMID 7772607, PMID 14702039, PMID 17974005